Lipopolysaccharide biosynthesis in Pantoea agglomerans IG1
Subsystem of AGORA 1.03 Pantoea agglomerans IG1, a genome-scale metabolic model of Pantoea agglomerans IG1. It holds 30 reactions and 22 genes.

1. 3-deoxy-D-manno-octulosonic-acid 8-phosphate synthease, reversible
   D-Arabinose 5-phosphate + H2O + Phosphoenolpyruvate <=> 3-Deoxy-D-manno-octulosonate 8-phosphate + phosphate  (cytosol)
   Genes: g.24285.CDS.680

2. 3-deoxy-manno-octulosonate-8-phosphatase, EC 3.1.3.45
   H2O + 3-Deoxy-D-manno-octulosonate 8-phosphate => 3-Deoxy-D-manno-2-octulosonate + phosphate  (cytosol)
   Genes: g.24285.CDS.4329

3. 3-deoxy-manno-octulosonate cytidylyltransferase, EC 2.7.7.38
   CTP + 3-Deoxy-D-manno-2-octulosonate => CMP-3-deoxy-D-manno-octulosonate + Diphosphate  (cytosol)
   Genes: g.24285.CDS.595 or g.24285.CDS.3414

4. 3-deoxy-D-manno-octulosonic acid transferase
   CMP-3-deoxy-D-manno-octulosonate + KDO-lipid IV(A) <=> CMP + H+ + KDO(2)-lipid IV(A)  (cytosol)
   Genes: g.24285.CDS.4201

5. Endotoxin Synthesis (lauroyl transferase), EC 2.3.1.241
   Dodecanoyl-ACP (n-C12:0ACP) + KDO(2)-lipid IV(A) => acyl carrier protein + KDO(2)-lipid IV(A) with laurate  (cytosol)
   Genes: g.24285.CDS.421 or g.24285.CDS.4293

6. Endotoxin Synthesis (myristoyl transferase), EC 2.3.1.243
   KDO(2)-lipid IV(A) with laurate + Myristoyl-ACP (n-C14:0ACP) => acyl carrier protein + KDO(2)-lipid (A)  (cytosol)
   Genes: g.24285.CDS.1077

7. heptosyltransferase I (LPS core synthesis), EC 2.4
   ADP-L-glycero-D-manno-heptose + KDO(2)-lipid (A) => ADP + H+ + heptosyl-kdo2-lipidA  (cytosol)
   Genes: g.24285.CDS.4338

8. heptosyltransferase II (LPS core synthesis), EC 2
   ADP-L-glycero-D-manno-heptose + heptosyl-kdo2-lipidA => ADP + H+ + heptosyl-heptosyl-kdo2-lipidA  (cytosol)
   Genes: g.24285.CDS.4127 or g.24285.CDS.136

9. LPS heptose kinase I (LPS core synthesis)
   ATP + heptosyl-heptosyl-kdo2-lipidA => ADP + H+ + phospho-heptosyl-heptosyl-kdo2-lipidA  (cytosol)
   Genes: unknown gene

10. heptosyltransferase III (LPS core synthesis)
   ADP-L-glycero-D-manno-heptose + phospho-heptosyl-heptosyl-kdo2-lipidA => ADP + H+ + heptosyl-phospho-heptosyl-heptosyl-kdo2-lipidA  (cytosol)
   Genes: g.24285.CDS.4125

11. LPS heptose kinase II (LPS core synthesis)
   ATP + heptosyl-phospho-heptosyl-heptosyl-kdo2-lipidA => ADP + H+ + phospho-heptosyl-phospho-heptosyl-heptosyl-kdo2-lipidA  (cytosol)
   Genes: unknown gene

12. 3-deoxy-D-manno-octulosonic acid transferase III (LPS core biosynthesis)
   CMP-3-deoxy-D-manno-octulosonate + phospho-heptosyl-phospho-heptosyl-heptosyl-kdo2-lipidA => CMP + H+ + kdo-phospho-heptosyl-phospho-heptosyl-heptosyl-kdo2-lipidA  (cytosol)
   Genes: unknown gene

13. rhamnosyltransferase I (LPS core biosynthesis)
   dTDP-L-rhamnose + kdo-phospho-heptosyl-phospho-heptosyl-heptosyl-kdo2-lipidA => dTDP + H+ + inner core oligosaccharide lipid A (E coli)  (cytosol)
   Genes: unknown gene

14. glucosyltransferase I (LPS core synthesis)
   inner core oligosaccharide lipid A (E coli) + UDPglucose => glucosyl-inner core oligosaccharide lipid A + H+ + UDP  (cytosol)
   Genes: g.24285.CDS.4189

15. galactosyltransferase I (LPS core synthesis)
   glucosyl-inner core oligosaccharide lipid A + UDPglucose => galactosyl-glucosyl-inner core oligosaccharide lipid A + H+ + UDP  (cytosol)
   Genes: g.24285.CDS.2825

16. glucosyltransferase II (LPS core synthesis)
   galactosyl-glucosyl-inner core oligosaccharide lipid A + UDPglucose => glucosyl-galactosyl-glucosyl-inner core oligosaccharide lipid A + H+ + UDP  (cytosol)
   Genes: unknown gene

17. glucosyltransferase III (LPS core synthesis)
   glucosyl-galactosyl-glucosyl-inner core oligosaccharide lipid A + UDPglucose => glucosyl-glucosyl-galactosyl-glucosyl-inner core oligosaccharide lipid A + H+ + UDP  (cytosol)
   Genes: unknown gene

18. heptosyltransferase IV (LPS core synthesis), EC 2.4.1.56
   ADP-L-glycero-D-manno-heptose + glucosyl-glucosyl-galactosyl-glucosyl-inner core oligosaccharide lipid A => ADP + core oligosaccharide lipid A + H+  (cytosol)
   Genes: unknown gene

19. 3-deoxy-D-manno-octulosonic acid transferase, EC 2.4.99.12
   CMP-3-deoxy-D-manno-octulosonate + 2,3,23-Tetrakis(beta-hydroxymyristoyl)-D-glucosaminyl-1,6-beta-D-glucosamine 1,4-bisphosphate => CMP + H+ + KDO-lipid IV(A)  (cytosol)
   Genes: g.24285.CDS.4201

20. sedoheptulose 7-phosphate isomerase (reversible)
   Sedoheptulose 7-phosphate <=> D-Glycero-D-manno-heptose 7-phosphate  (cytosol)
   Genes: unknown gene

21. D-glycero-D-manno-heptose 7-phosphate kinase
   ATP + D-Glycero-D-manno-heptose 7-phosphate => ADP + D-Glycero-D-manno-heptose 1,7-bisphosphate + H+  (cytosol)
   Genes: unknown gene

22. D-glycero-D-manno-heptose 1,7-bisphosphate phosphatase
   D-Glycero-D-manno-heptose 1,7-bisphosphate + H2O => D-Glycero-D-manno-heptose 1-phosphate + phosphate  (cytosol)
   Genes: g.24285.CDS.3031

23. D-glycero-D-manno-hepose 1-phosphate adenyltransferase, EC 2.7.7.70
   ATP + D-Glycero-D-manno-heptose 1-phosphate + H+ => ADP-D-glycero-D-manno-heptose + Diphosphate  (cytosol)
   Genes: unknown gene

24. ADP-D-glycero-D-manno-heptose epimerase, EC 5.1.3.20
   ADP-D-glycero-D-manno-heptose => ADP-L-glycero-D-manno-heptose  (cytosol)
   Genes: g.24285.CDS.4225

25. dTDP-4-dehydrorhamnose reductase, reversible
   dTDP-4-dehydro-6-deoxy-L-mannose(2-) + H+ + NADPH <=> dTDP-L-rhamnose + NADP+  (cytosol)
   Genes: g.24285.CDS.2805 or g.24285.CDS.2805

26. UDP-3-O-acetylglucosamine deacetylase, EC 3.5.1.108
   H2O + UDP-3-O-(3-hydroxytetradecanoyl)-N-acetylglucosamine => acetate + UDP-3-O-(3-hydroxytetradecanoyl)-D-glucosamine  (cytosol)
   Genes: g.24285.CDS.3316

27. UDP-3-O-(3-hydroxymyristoyl)glucosamine acyltransferase, EC 2.3.1.191
   (R)-3-Hydroxytetradecanoyl-[acyl-carrier protein] + UDP-3-O-(3-hydroxytetradecanoyl)-D-glucosamine => acyl carrier protein + H+ + UDP-2,3-bis(3-hydroxytetradecanoyl)glucosamine  (cytosol)
   Genes: g.24285.CDS.3923

28. Lipid A disaccaride synthase, EC 2.4.1.182
   2,3-Bis(3-hydroxytetradecanoyl)-beta-D-glucosaminyl 1-phosphate + UDP-2,3-bis(3-hydroxytetradecanoyl)glucosamine => H+ + Lipid A Disaccharide + UDP  (cytosol)
   Genes: g.24285.CDS.3146

29. Tetraacyldisaccharide 4kinase, EC 2.7.1.130
   ATP + Lipid A Disaccharide => ADP + H+ + 2,3,23-Tetrakis(beta-hydroxymyristoyl)-D-glucosaminyl-1,6-beta-D-glucosamine 1,4-bisphosphate  (cytosol)
   Genes: g.24285.CDS.775

30. UDP-sugar hydrolase, EC 3.6.1.54
   H2O + UDP-2,3-bis(3-hydroxytetradecanoyl)glucosamine => 2 H+ + 2,3-Bis(3-hydroxytetradecanoyl)-beta-D-glucosaminyl 1-phosphate + UMP  (cytosol)
   Genes: g.24285.CDS.2722

Genes: g.24285.CDS.4225, g.24285.CDS.4201, g.24285.CDS.421, g.24285.CDS.4293, g.24285.CDS.1077, g.24285.CDS.2825, g.24285.CDS.4189, g.24285.CDS.3031, g.24285.CDS.4338, g.24285.CDS.4127, g.24285.CDS.136, g.24285.CDS.4125, g.24285.CDS.595, g.24285.CDS.3414, g.24285.CDS.4329, g.24285.CDS.680, g.24285.CDS.3146, g.24285.CDS.2805, g.24285.CDS.775, g.24285.CDS.3923, g.24285.CDS.3316, g.24285.CDS.2722